# Amino sugar and nucleotide sugar metabolism - Bacillus anthracis A0248
KEGG pathway bai00520
Organism: Bacillus anthracis A0248 (Prokaryotes > Bacteria > Bacilli > Bacillus)
Derived from the reference map by orthology, which does not show that the pathway is active here.
Class: Metabolism > Glycan biosynthesis and metabolism

[UDP-MurNAc biosynthesis, Fru-6P => UDP-MurNAc (module M00995, complete in this genome)]
1) D-Fructose 6-phosphate => D-Glucosamine 6-phosphate. L-Glutamine + D-Fructose 6-phosphate <=> L-Glutamate + D-Glucosamine 6-phosphate (R00768, EC 2.6.1.16). Catalysed by glutamine---fructose-6-phosphate transaminase (isomerizing): glmS (BAA_0189).
2) D-Glucosamine 6-phosphate <=> alpha-D-Glucosamine 1-phosphate. alpha-D-Glucosamine 1-phosphate <=> D-Glucosamine 6-phosphate (R02060, EC 5.4.2.10). Catalysed by phosphoglucosamine mutase: glmM (BAA_0187).
3) alpha-D-Glucosamine 1-phosphate => N-Acetyl-alpha-D-glucosamine 1-phosphate. Acetyl-CoA + alpha-D-Glucosamine 1-phosphate <=> CoA + N-Acetyl-alpha-D-glucosamine 1-phosphate (R05332, EC 2.3.1.157). Catalysed by bifunctional UDP-N-acetylglucosamine pyrophosphorylase / glucosamine-1-phosphate N-acetyltransferase: glmU (BAA_0059).
4) N-Acetyl-alpha-D-glucosamine 1-phosphate => UDP-N-acetyl-alpha-D-glucosamine. UTP + N-Acetyl-alpha-D-glucosamine 1-phosphate <=> Diphosphate + UDP-N-acetyl-alpha-D-glucosamine (R00416, EC 2.7.7.23). Catalysed by bifunctional UDP-N-acetylglucosamine pyrophosphorylase / glucosamine-1-phosphate N-acetyltransferase: glmU.
5) UDP-N-acetyl-alpha-D-glucosamine => UDP-N-acetyl-3-(1-carboxyvinyl)-D-glucosamine. Phosphoenolpyruvate + UDP-N-acetyl-alpha-D-glucosamine <=> UDP-N-acetyl-3-(1-carboxyvinyl)-D-glucosamine + Orthophosphate (R00660, EC 2.5.1.7). Catalysed by UDP-N-acetylglucosamine 1-carboxyvinyltransferase: murA1 (BAA_5557), murA2 (BAA_5604).
6) UDP-N-acetyl-3-(1-carboxyvinyl)-D-glucosamine => UDP-N-acetylmuramate. UDP-N-acetylmuramate + NAD+ <=> UDP-N-acetyl-3-(1-carboxyvinyl)-D-glucosamine + NADH + H+ (R03191, EC 1.3.1.98). Catalysed by UDP-N-acetylmuramate dehydrogenase: murB1 (BAA_4074), murB2 (BAA_5344). Alternatively: UDP-N-acetylmuramate + NADP+ <=> UDP-N-acetyl-3-(1-carboxyvinyl)-D-glucosamine + NADPH + H+ (R03192, EC 1.3.1.98). Catalysed by UDP-N-acetylmuramate dehydrogenase: murB1, murB2.

[UDP-Glc biosynthesis, Glc => UDP-Glc (module M00549, complete in this genome)]
1) alpha-D-Glucose => alpha-D-Glucose 6-phosphate. ATP + alpha-D-Glucose <=> ADP + alpha-D-Glucose 6-phosphate (R01786, EC 2.7.1.2). Catalysed by glucokinase: glcK (BAA_4506).
2) alpha-D-Glucose 6-phosphate <=> D-Glucose 1-phosphate. D-Glucose 1-phosphate <=> alpha-D-Glucose 6-phosphate (R00959, EC 5.4.2.2). Catalysed by phosphoglucomutase: BAA_5189.
3) D-Glucose 1-phosphate <=> UDP-glucose. UTP + D-Glucose 1-phosphate <=> Diphosphate + UDP-glucose (R00289, EC 2.7.7.9). Catalysed by UTP--glucose-1-phosphate uridylyltransferase: gtaB (BAA_5188), BAA_A0128.

[GDP-Man biosynthesis, Man => GDP-Man (module M01015, partly present)]
1) D-Mannose => D-Mannose 6-phosphate. Reaction R01326. No gene is listed for this step.
2) D-Mannose 6-phosphate <=> D-Mannose 1-phosphate (R01818, EC 5.4.2.8). Catalysed by mannose-1-phosphate guanylyltransferase / phosphomannomutase: BAA_4510.
3) D-Mannose 1-phosphate <=> GDP-mannose. GTP + D-Mannose 1-phosphate <=> Diphosphate + GDP-mannose (R00885, EC 2.7.7.13). Catalysed by mannose-1-phosphate guanylyltransferase / phosphomannomutase: BAA_4510.

[Further reactions]
1,6-Anhydro-N-acetyl-beta-muramate => N-Acetylmuramic acid 6-phosphate. ATP + 1,6-Anhydro-N-acetyl-beta-muramate + H2O <=> ADP + N-Acetylmuramic acid 6-phosphate (R12755, EC 2.7.1.170). Catalysed by anhydro-N-acetylmuramic acid kinase: BAA_2522.
UDP-glucose => UDP-glucuronate. UDP-glucose + H2O + 2 NAD+ <=> UDP-glucuronate + 2 NADH + 2 H+ (R00286, EC 1.1.1.22). Catalysed by UDPglucose 6-dehydrogenase: ugd (BAA_5462), BAA_A0129.
UDP-glucose <=> UDP-alpha-D-galactose (R00291, EC 5.1.3.2). Catalysed by UDP-glucose 4-epimerase: galE1 (BAA_5532), galE2 (BAA_5731).
D-Glucosamine 6-phosphate => D-Fructose 6-phosphate. D-Glucosamine 6-phosphate + H2O <=> D-Fructose 6-phosphate + Ammonia (R00765, EC 3.5.99.6). Catalysed by glucosamine-6-phosphate deaminase: nagB (BAA_4296).
UDP-N-acetyl-alpha-D-glucosamine <=> UDP-N-acetyl-D-mannosamine (R00420, EC 5.1.3.14). Catalysed by UDP-N-acetylglucosamine 2-epimerase (non-hydrolysing): BAA_5461, BAA_5536.
Chitin => N-Acetyl-D-glucosamine. Chitin + H2O <=> N-Acetyl-D-glucosamine + Chitin (R01206, EC 3.2.1.14). Catalysed by chitinase: BAA_0449, chi36 (BAA_3878).
N-Acetyl-D-glucosamine 6-phosphate => D-Glucosamine 6-phosphate. N-Acetyl-D-glucosamine 6-phosphate + H2O <=> D-Glucosamine 6-phosphate + Acetate (R02059, EC 3.5.1.25). Catalysed by N-acetylglucosamine-6-phosphate deacetylase: nagA (BAA_4297).
N-Acetyl-D-glucosamine => N-Acetyl-D-glucosamine 6-phosphate. Protein N(pi)-phospho-L-histidine + N-Acetyl-D-glucosamine <=> Protein histidine + N-Acetyl-D-glucosamine 6-phosphate (R05199, EC 2.7.1.193). Catalysed by sugar PTS system EIIA component: BAA_5590; N-acetylglucosamine PTS system EIICBA or EIICB component: BAA_0561.
Chitin => Chitobiose. Chitin + H2O <=> Chitobiose + Chitin (R02334, EC 3.2.1.14). Catalysed by chitinase: BAA_0449, chi36.
N-Acetylmuramic acid 6-phosphate <=> N-Acetyl-D-glucosamine 6-phosphate. (R)-Lactate + N-Acetyl-D-glucosamine 6-phosphate <=> N-Acetylmuramic acid 6-phosphate + H2O (R08555, EC 4.2.1.126). Catalysed by N-acetylmuramic acid 6-phosphate etherase: BAA_0931.
N-Acetylmuramate => N-Acetylmuramic acid 6-phosphate. N-Acetylmuramate + Protein N(pi)-phospho-L-histidine <=> N-Acetylmuramic acid 6-phosphate + Protein histidine (R08559, EC 2.7.1.192). Catalysed by sugar PTS system EIIA component: BAA_5590.
alpha-D-Glucose 6-phosphate <=> beta-D-Fructose 6-phosphate (R02740, EC 5.3.1.9). Catalysed by glucose-6-phosphate isomerase: pgi (BAA_5166).
alpha-D-Glucose 6-phosphate <=> D-Fructose 6-phosphate (R13199, EC 5.3.1.9). Catalysed by glucose-6-phosphate isomerase: pgi.
D-Glucose 1-phosphate <=> ADP-glucose. ATP + D-Glucose 1-phosphate <=> Diphosphate + ADP-glucose (R00948, EC 2.7.7.27). Catalysed by glucose-1-phosphate adenylyltransferase: glgD (BAA_5133), glgC (BAA_5134).
D-Glucose 1-phosphate => dTDP-glucose. dTTP + D-Glucose 1-phosphate <=> Diphosphate + dTDP-glucose (R02328, EC 2.7.7.24). Catalysed by glucose-1-phosphate thymidylyltransferase: BAA_1304.
D-Fructose => D-Fructose 6-phosphate. ATP + D-Fructose <=> ADP + D-Fructose 6-phosphate (R00760, EC 2.7.1.4). Catalysed by fructokinase: scrK (BAA_0860).
D-Glucose => alpha-D-Glucose 6-phosphate. Protein N(pi)-phospho-L-histidine + D-Glucose <=> Protein histidine + alpha-D-Glucose 6-phosphate (R02738, EC 2.7.1.199). Catalysed by sugar PTS system EIIA component: BAA_5590; glucose PTS system EIICBA or EIICB component: ptsG (BAA_4292).

[Modules complete in this genome]
UDP-Glc biosynthesis, Glc => UDP-Glc (M00549)
UDP-GlcNAc biosynthesis, prokaryotes, Fru-6P => UDP-GlcNAc (M00909)
UDP-MurNAc biosynthesis, Fru-6P => UDP-MurNAc (M00995)
